# De Novo Triacylglycerol Biosynthesis TG(21:0/i-14:0/19:0) (SMP0035729, PW036631)

Organism: Homo sapiens
Category: Metabolic

## Summary
A triglyceride (TG, triacylglycerol, TAG, or triacylglyceride) is an ester derived from glycerol and three fatty acids. Triglycerides are the main constituents of body fat in humans and other animals, as well as vegetable fat. They are also present in the blood to enable the bidirectional transference of adipose fat and blood glucose from the liver, and are a major component of human skin oils. (Wikipedia) De novo biosynthesis of triglycerides is also known as the phosphatidic acid pathway, and it is mainly associated with the liver and adipose tissue. All membrane-localized enzymes are coloured dark green in the image. First, dihydroxyacetone phosphate (or glycerone phosphate) from glycolysis is used by the cytosolic enzyme glycerol-3-phosphate dehydrogenase [NAD(+)] to synthesize sn-glycerol 3-phosphate. Second, the mitochondrial outer membrane enzyme glycerol-3-phosphate acyltransferase esterifies an acyl-group to the sn-1 position of sn-glycerol 3-phosphate to form 1-acyl-sn-glycerol 3-phosphate (lysophosphatidic acid or LPA). The next three steps are localized to the endoplasmic reticulum membrane. The enzyme 1-acyl-sn-glycerol-3-phosphate acyltransferase converts LPA into phosphatidic acid (1,2-diacyl-sn-glycerol 3-phosphate) by esterifying an acyl-group to the sn-2 position of the glycerol backbone. Next, magnesium-dependent phosphatidate phosphatase catalyzes the conversion of phosphatidic acid into diacylglycerol. Last, the enzyme diacylglycerol O-acyltransferase synthesizes triacylglycerol from diacylglycerol and a fatty acyl-CoA.

## Reactions and transport
1. NADH + Dihydroxyacetone phosphate + Hydrogen Ion => NAD + Glycerol 3-phosphate; enzyme: Glycerol-3-phosphate dehydrogenase [NAD(+)], cytoplasmic (GPD1)
2. Heneicosanoyl-CoA + Glycerol 3-phosphate => Coenzyme A + LPA(21:0/0:0); enzyme: Glycerol-3-phosphate acyltransferase 1, mitochondrial (GPAM)
3. LPA(21:0/0:0) + Isotetradecanoyl-CoA => Coenzyme A + PA(21:0/i-14:0); enzyme: 1-acyl-sn-glycerol-3-phosphate acyltransferase alpha (AGPAT1)
4. Water + PA(21:0/i-14:0) => DG(21:0/i-14:0/0:0) + Phosphate; enzyme: Phosphatidate phosphatase LPIN1 (LPIN1)
5. Nonadecanoyl-CoA + DG(21:0/i-14:0/0:0) => Coenzyme A + TG(21:0/i-14:0/19:0); enzyme: Diacylglycerol O-acyltransferase 1 (DGAT1)

## Linked pathways
Glycolysis via Dihydroxyacetone phosphate

## Proteins
Glycerol-3-phosphate acyltransferase 1, mitochondrial (GPAM, Q9HCL2); Glycerol-3-phosphate dehydrogenase [NAD(+)], cytoplasmic (GPD1, P21695); 1-acyl-sn-glycerol-3-phosphate acyltransferase alpha (AGPAT1, Q99943); Diacylglycerol O-acyltransferase 1 (DGAT1, O75907); Phosphatidate phosphatase LPIN1 (LPIN1, Q14693)

## Metabolites
Coenzyme A; DG(21:0/i-14:0/0:0); Dihydroxyacetone phosphate; Glycerol 3-phosphate; Heneicosanoyl-CoA; Hydrogen Ion; Isotetradecanoyl-CoA; LPA(21:0/0:0); NAD; NADH; Nonadecanoyl-CoA; PA(21:0/i-14:0); Phosphate; TG(21:0/i-14:0/19:0); Water

## References
PMID 18238778, PMID 21873652, PMID 16214399, PMID 8944226, PMID 24549054, PMID 7772607, PMID 14702039, PMID 17974005